superpathway of chorismate metabolism in Limosilactobacillus mucosae LM1
Subsystem of Lactobacillus mucosae LM1 (Tjmoutinho/Lactobacillus), a genome-scale metabolic model of Limosilactobacillus mucosae LM1. It holds 3 reactions and 2 genes.
The model file names no subsystems; reactions are grouped by the subsystem or pathway that their identifiers have in BiGG, VMH, KEGG or MetaCyc, so a group may be only a fragment of its pathway.

- H2O + GTP => Formate + H+ + 7,8-Dihydroneopterin 3'-triphosphate in the cytosol. GTP 7,8-8,9-dihydrolase (EC 3.5.4.16), encoded by 1130798_._5_._peg_._1215 or 1130798_._5_._peg_._110.
- 1-4-Dihydroxy-2-naphthoate + Farnesylfarnesylgeraniol => CO2 + PPi + 2-Demethylmenaquinol 8 in the cytosol. 1,4-dihydroxy-2-naphthoate octaprenyltransferase (EC 2.5.1.74), no gene assigned.
- S-Adenosyl-L-methionine + 2-Demethylmenaquinol 8 => S-Adenosyl-homocysteine + H+ + Menaquinol 8 in the cytosol. S-adenosylmethione:2-demthylmenaquinole methyltransferase (menaquinone 8) (EC 2.1.1.163), no gene assigned.